Cardiolipin Biosynthesis CL(22:6(4Z,7Z,10Z,13Z,16Z,19Z)/16:1(9Z)/18:0/18:1(9Z)) (SMP0690184)

Organism: Rattus norvegicus
Category: Metabolite Pathway / Metabolic
Propagated by homology from SMP0237153

Description:
Cardiolipin (CL) is an important component of the inner mitochondrial membrane where it constitutes about 20% of the total lipid composition. It is essential for the optimal function of numerous enzymes that are involved in mitochondrial energy metabolism (Wikipedia). Cardiolipin biosynthesis occurs mainly in the mitochondria, but there also exists an alternative synthesis route for CDP-diacylglycerol that takes place in the endoplasmic reticulum. This second route may supplement this pathway. All membrane-localized enzymes are coloured dark green in the image. First, dihydroxyacetone phosphate (or glycerone phosphate) from glycolysis is used by the cytosolic enzyme glycerol-3-phosphate dehydrogenase [NAD(+)] to synthesize sn-glycerol 3-phosphate. Second, the mitochondrial outer membrane enzyme glycerol-3-phosphate acyltransferase esterifies an acyl-group to the sn-1 position of sn-glycerol 3-phosphate to form 1-acyl-sn-glycerol 3-phosphate (lysophosphatidic acid or LPA). Third, the enzyme 1-acyl-sn-glycerol-3-phosphate acyltransferase converts LPA into phosphatidic acid (PA or 1,2-diacyl-sn-glycerol 3-phosphate) by esterifying an acyl-group to the sn-2 position of the glycerol backbone. PA is then transferred to the inner mitochondrial membrane to continue cardiolipin synthesis. Fourth, magnesium-dependent phosphatidate cytidylyltransferase catalyzes the conversion of PA into CDP-diacylglycerol. Fifth, CDP-diacylglycerol--glycerol-3-phosphate 3-phosphatidyltransferase synthesizes phosphatidylglycerophosphate (PGP). Sixth, phosphatidylglycerophosphatase and protein-tyrosine phosphatase dephosphorylates PGP to form phosphatidylglycerol (PG). Last, cardiolipin synthase catalyzes the synthesis of cardiolipin by transferring a phosphatidyl group from a second CDP-diacylglycerol to PG. It requires a divalent metal cation cofactor.

References:
PMID 15057822, PMID 22673903, PMID 15489334, PMID 15632090